One subsystem of Path2Models BMID000000142666, a genome-scale metabolic model of Helicobacter pylori HUP-B14: 22 reactions and 14 genes.
The model assigns no subsystems; reactions are grouped by the KEGG pathway of their KEGG reaction, so a group may be only a fragment of its pathway. Arrows are two-way because the pipeline did not curate directions.

reaction | equation | compartment | EC | gene rule | PMID
N6-(1,2-dicarboxyethyl)AMP AMP-lyase (fumarate-forming) | AMP + fumarate(2-) <=> N(6)-(1,2-dicarboxylatoethyl)-AMP(4-) | intracellular | 4.3.2.2 | HPB14_05205 | -
IMP:L-aspartate ligase (GDP-forming) | H(+) + IMP(2-) + L-aspartate(1-) + GTP <=> 2 H(+) + GDP(2-) + N(6)-(1,2-dicarboxylatoethyl)-AMP(4-) + phosphate | intracellular | 6.3.4.4 | HPB14_01260 | -
hydrogen-carbonate:L-glutamine amido-ligase (ADP-forming, carbamate-phosphorylating) | H2O + 2 ATP + L-glutamine zwitterion + bicarbonate <=> 2 H(+) + carbamoyl phosphate(2-) + 2 ADP + L-glutamate + phosphate | intracellular | 6.3.5.5 | HPB14_04470 or HPB14_05870 | -
carbamoyl-phosphate:L-aspartate carbamoyltransferase | H(+) + N-carbamoyl-L-aspartate(2-) + phosphate <=> carbamoyl phosphate(2-) + L-aspartate(1-) | intracellular | 2.1.3.2 | HPB14_01760 | -
L-Asparagine amidohydrolase | NH4(+) + L-aspartate(1-) <=> L-asparagine zwitterion + H2O | intracellular | 3.5.1.1, 3.5.1.38, 3.5.5.4 | HPB14_03060 | -
L-aspartate:ammonia ligase (AMP-forming) | H(+) + diphosphate(3-) + AMP + L-asparagine zwitterion <=> NH4(+) + ATP + L-aspartate(1-) | intracellular | 6.3.1.1, 6.3.5.4 | HPB14_03060 | -
L-Aspartate:2-oxoglutarate aminotransferase | oxaloacetate + L-glutamate <=> 2-oxoglutarate + L-aspartate(1-) | intracellular | 2.6.1.1 | HPB14_03325 | -
L-Glutamate:NADP+ oxidoreductase (deaminating) | H2O + NADP(+) + L-glutamate <=> H(+) + NH4(+) + 2-oxoglutarate + NADPH | intracellular | 1.4.1.13, 1.4.1.2, 1.4.1.3, 1.4.1.4 | HPB14_05010 or HPB14_03325 | -
L-glutamate:NAD+ oxidoreductase (deaminating) | H2O + NAD(+) + L-glutamate <=> H(+) + NADH(2-) + NH4(+) + 2-oxoglutarate | intracellular | 1.4.1.2, 1.4.1.3, 1.4.1.4 | HPB14_05010 or HPB14_03325 | -
L-glutamate:NAD+ oxidoreductase (transaminating) | H(+) + NADH(2-) + 2-oxoglutarate + L-glutamine zwitterion <=> NAD(+) + 2 L-glutamate | intracellular | 1.4.1.14 | HPB14_03325 or HPB14_05010 | -
L-Glutamate:ammonia ligase (ADP-forming) | H(+) + L-glutamine zwitterion + ADP + phosphate <=> NH4(+) + ATP + L-glutamate | intracellular | 6.3.1.2 | HPB14_04020 | -
(S)-1-pyrroline-5-carboxylate:NAD+ oxidoreductase | 2 H2O + (S)-1-pyrroline-5-carboxylate + NAD(+) <=> H(+) + NADH(2-) + L-glutamate | intracellular | 1.5.1.-, 1.5.1.12 | HPB14_00255 | -
(S)-1-pyrroline-5-carboxylate:NADP+ oxidoreductase | 2 H2O + (S)-1-pyrroline-5-carboxylate + NADP(+) <=> H(+) + NADPH + L-glutamate | intracellular | 1.5.1.12 | HPB14_00255 | -
L-glutamine:D-fructose-6-phosphate isomerase (deaminating) | L-glutamine zwitterion + beta-D-fructofuranose 6-phosphate(2-) <=> 2-ammonio-2-deoxy-D-glucopyranose 6-phosphate(1-) + L-glutamate | intracellular | 2.6.1.16 | HPB14_07365 or HPB14_05990 | -
L-Glutamine amidohydrolase | H2O + L-glutamine zwitterion <=> NH4(+) + L-glutamate | intracellular | 1.4.1.13, 1.4.7.1, 3.5.1.2, 3.5.1.38, 4.3.3.6, 6.3.5.4, 6.3.5.5 | HPB14_04020 | -
L-aspartate:L-glutamine amido-ligase (AMP-forming) | H2O + ATP + L-glutamine zwitterion + L-aspartate(1-) <=> H(+) + diphosphate(3-) + AMP + L-asparagine zwitterion + L-glutamate | intracellular | 6.3.5.4 | HPB14_03060 | -
L-Glutamate:NADP+ oxidoreductase (transaminating) | H(+) + 2-oxoglutarate + L-glutamine zwitterion + NADPH <=> NADP(+) + 2 L-glutamate | intracellular | 1.4.1.13 | HPB14_03325 or HPB14_05010 | -
L-Alanine:2-oxoglutarate aminotransferase | pyruvate + L-glutamate <=> 2-oxoglutarate + L-alanine zwitterion | intracellular | 2.6.1.2 | HPB14_07420 or HPB14_03325 | -
L-Alanine:NAD+ oxidoreductase (deaminating) | H2O + L-alanine zwitterion + NAD(+) <=> H(+) + NADH(2-) + NH4(+) + pyruvate | intracellular | 1.4.1.1 | HPB14_07420 | -
L-Aspartate ammonia-lyase | NH4(+) + fumarate(2-) <=> L-aspartate(1-) | intracellular | 3.5.1.38, 4.3.1.1 | HPB14_03425 | -
L-alanine:oxaloacetate aminotransferase | pyruvate + L-aspartate(1-) <=> L-alanine zwitterion + oxaloacetate | intracellular | 2.6.1.12 | HPB14_07420 | -
L-Alanine:glyoxylate aminotransferase | pyruvate + glycine <=> L-alanine zwitterion + glyoxylate | intracellular | 2.6.1.44 | HPB14_07420 | -

Subsystem: Alanine, aspartate and glutamate metabolism